Cardiolipin Biosynthesis CL(20:4(5Z,8Z,11Z,14Z)/16:1(9Z)/20:5(5Z,8Z,11Z,14Z,17Z)/18:0) (SMP0316513)

Organism: Mus musculus
Category: Metabolite Pathway / Metabolic

Description:
Cardiolipin (CL) is an important component of the inner mitochondrial membrane where it constitutes about 20% of the total lipid composition. It is essential for the optimal function of numerous enzymes that are involved in mitochondrial energy metabolism (Wikipedia). Cardiolipin biosynthesis occurs mainly in the mitochondria, but there also exists an alternative synthesis route for CDP-diacylglycerol that takes place in the endoplasmic reticulum. This second route may supplement this pathway. All membrane-localized enzymes are coloured dark green in the image. First, dihydroxyacetone phosphate (or glycerone phosphate) from glycolysis is used by the cytosolic enzyme glycerol-3-phosphate dehydrogenase [NAD(+)] to synthesize sn-glycerol 3-phosphate. Second, the mitochondrial outer membrane enzyme glycerol-3-phosphate acyltransferase esterifies an acyl-group to the sn-1 position of sn-glycerol 3-phosphate to form 1-acyl-sn-glycerol 3-phosphate (lysophosphatidic acid or LPA). Third, the enzyme 1-acyl-sn-glycerol-3-phosphate acyltransferase converts LPA into phosphatidic acid (PA or 1,2-diacyl-sn-glycerol 3-phosphate) by esterifying an acyl-group to the sn-2 position of the glycerol backbone. PA is then transferred to the inner mitochondrial membrane to continue cardiolipin synthesis. Fourth, magnesium-dependent phosphatidate cytidylyltransferase catalyzes the conversion of PA into CDP-diacylglycerol. Fifth, CDP-diacylglycerol--glycerol-3-phosphate 3-phosphatidyltransferase synthesizes phosphatidylglycerophosphate (PGP). Sixth, phosphatidylglycerophosphatase and protein-tyrosine phosphatase dephosphorylates PGP to form phosphatidylglycerol (PG). Last, cardiolipin synthase catalyzes the synthesis of cardiolipin by transferring a phosphatidyl group from a second CDP-diacylglycerol to PG. It requires a divalent metal cation cofactor.

Reactions among these elements:
1. Dihydroxyacetone phosphate + NADH => Glycerol 3-phosphate + NAD; catalysed by Glycerol-3-phosphate dehydrogenase [NAD(+)], cytoplasmic (Gpd1)
2. Arachidonyl-CoA + Glycerol 3-phosphate => Coenzyme A + LysoPA(20:4(5Z,8Z,11Z,14Z)/0:0); catalysed by Glycerol-3-phosphate acyltransferase (Gpam)
3. LysoPA(20:4(5Z,8Z,11Z,14Z)/0:0) + Palmitoleyl-CoA => PA(20:4(5Z,8Z,11Z,14Z)/16:1(9Z)) + Coenzyme A; catalysed by 1-Acyl-sn-glycerol-3-phosphate acyltransferase epsilon (Agpat5)
4. Cytidine triphosphate + PA(20:4(5Z,8Z,11Z,14Z)/16:1(9Z)) => Pyrophosphate + CDP-DG(20:4(5Z,8Z,11Z,14Z)/16:1(9Z)); catalysed by Phosphatidate cytidylyltransferase 2 (Cds2)
5. CDP-DG(20:4(5Z,8Z,11Z,14Z)/16:1(9Z)) + Glycerol 3-phosphate => PGP(20:4(5Z,8Z,11Z,14Z)/16:1(9Z)) + Cytidine monophosphate; catalysed by CDP-diacylglycerol--glycerol-3-phosphate 3-phosphatidyltransferase, mitochondrial (Pgs1)

Proteins:
Glycerol-3-phosphate dehydrogenase [NAD(+)], cytoplasmic (Gpd1, P13707); Glycerol-3-phosphate dehydrogenase [NAD(+)], cytoplasmic (Gpd1, Q5DTS5); 1-Acyl-sn-glycerol-3-phosphate acyltransferase epsilon (Agpat5, Q9D1E8); 1-acyl-sn-glycerol-3-phosphate acyltransferase epsilon (Agpat5, Q8CGN6); Phosphatidate cytidylyltransferase 2 (Cds2, Q99L43); Phosphatidate cytidylyltransferase 2 (Cds2, Q6NSU1); CDP-diacylglycerol--glycerol-3-phosphate 3-phosphatidyltransferase, mitochondrial (Pgs1, Q8BHF7); CDP-diacylglycerol--glycerol-3-phosphate 3-phosphatidyltransferase, mitochondrial (Pgs1, Q8R4R7); Phosphatidylglycerophosphatase and protein-tyrosine phosphatase 1 (Ptpmt1, Q66GT5); Phosphatidylglycerophosphatase and protein-tyrosine phosphatase 1 (Ptpmt1, Q9D622); Glycerol-3-phosphate acyltransferase; Cardiolipin synthase

Genes in the diagram:
Gpam, Crls1

Metabolites:
Arachidonyl-CoA; CDP-DG(20:4(5Z,8Z,11Z,14Z)/16:1(9Z)); Coenzyme A; Cytidine monophosphate; Cytidine triphosphate; Dihydroxyacetone phosphate; Glycerol 3-phosphate; Hydrogen Ion; LysoPA(20:4(5Z,8Z,11Z,14Z)/0:0); NAD; NADH; PA(20:4(5Z,8Z,11Z,14Z)/16:1(9Z)); Palmitoleyl-CoA; PG(16:0/16:0); PGP(20:4(5Z,8Z,11Z,14Z)/16:1(9Z)); Phosphate; Pyrophosphate; Water

References:
PMID 3027100, PMID 3755721, PMID 3015943, PMID 1721057, PMID 16682971, PMID 16141072